Automatically generated from KEGG database (eljungqvist/eciGEL): Biosynthesis of type II polyketide products
Organism: an organism or community that the file does not name
3 reactions and 1 gene.

reaction | equation | compartment | EC | gene rule | PMID
R10955: dTDP-beta-L-rhamnose:8-demethyltetracenomycin-C alpha-L-rhamnosyltransferase | dTDP-L-rhamnose + 8-Demethyltetracenomycin C → H+ + dTDP + 8-Demethyl-8-alpha-L-rhamnosyltetracenomycin C | cytosol | 2.4.1.331 | IB49_07180 | -
R10956: S-adenosyl-L-methionine:8-demethyl-8-alpha-L-rhamnosyltetracenomycin-C 2'-O-methyltransferase | S-Adenosyl-L-methionine + 8-Demethyl-8-alpha-L-rhamnosyltetracenomycin C ⇌ S-Adenosyl-L-homocysteine + H+ + 8-Demethyl-8-(2-O-methyl-alpha-L-rhamnosyl)tetracenomycin C | cytosol | 2.1.1.305 | IB49_07180 | -
R10957: S-adenosyl-L-methionine:8-demethyl-8-(2-methoxy-alpha-L-rhamnosyl)tetracenomycin-C 3'-O-methyltransferase | S-Adenosyl-L-methionine + 8-Demethyl-8-(2-O-methyl-alpha-L-rhamnosyl)tetracenomycin C ⇌ S-Adenosyl-L-homocysteine + H+ + 8-Demethyl-8-(2,3-di-O-methyl-alpha-L-rhamnosyl)tetracenomycin C | cytosol | 2.1.1.306 | IB49_07180 | -